The Consensus Genome-Scale Metabolic Model of Yeast (hongzhonglu/digital_cell_course): Fatty acid degradation
Organism: Saccharomyces cerevisiae S288C
17 reactions and 5 genes.

reaction | equation | compartment | EC | gene rule | PMID
acetyl-CoA C-acetyltransferase | 2 acetyl-CoA ⇌ acetoacetyl-CoA + CoA | cytoplasm | 2.3.1.9 | ERG10 [YPL028W] | -
acetyl-CoA C-acetyltransferase | 2 acetyl-CoA ⇌ acetoacetyl-CoA + CoA | mitochondrion | 2.3.1.9 | ERG10 [YPL028W] | -
acyl-CoA oxidase (hexadecanoyl-CoA) | oxygen + palmitoyl-CoA → hexadec-2-enoyl-CoA + hydrogen peroxide | peroxisome | 1.3.3.6 | POX1 [YGL205W] | -
2-enoyl-CoA hydratase (3-hydroxyhexadecanoyl-CoA) | H2O + hexadec-2-enoyl-CoA → (S)-3-hydroxypalmitoyl-CoA | peroxisome | 1.1.1.n12, 4.2.1.119 | FOX2 [YKR009C] | 12697341
acyl-CoA oxidase (hexanoyl-CoA) | oxygen + hexanoyl-CoA → hydrogen peroxide + trans-hex-2-enoyl-CoA | peroxisome | 1.3.3.6 | POX1 [YGL205W] | 12697341
3-hydroxyacyl-CoA dehydrogenase (3-oxodecanoyl-CoA) | (R)-3-hydroxydecanoyl-CoA + NAD → 3-oxodecanoyl-CoA + H+ + NADH | peroxisome | 1.1.1.n12, 4.2.1.119 | FOX2 [YKR009C] | 12697341
acetyl-CoA C-acyltransferase (octanoyl-CoA) | 3-oxodecanoyl-CoA + CoA → acetyl-CoA + octanoyl-CoA | peroxisome | 2.3.1.16 | POT1 [YIL160C] | -
acyl-CoA oxidase (octanoyl-CoA) | octanoyl-CoA + oxygen → hydrogen peroxide + trans-oct-2-enoyl-CoA | peroxisome | 1.3.3.6 | POX1 [YGL205W] | 12697341
2-enoyl-CoA hydratase (3-hydroxyoctanoyl-CoA) | 4 H+ + H2O + trans-oct-2-enoyl-CoA → (R)-3-hydroxyoctanoyl-CoA | peroxisome | 1.1.1.n12, 4.2.1.119 | FOX2 [YKR009C] | 12697341
3-hydroxyacyl-CoA dehydrogenase (3-oxododecanoyl-CoA) | (R)-3-hydroxylauroyl-CoA + NAD → 3-oxolauroyl-CoA + H+ + NADH | peroxisome | 1.1.1.n12, 4.2.1.119 | FOX2 [YKR009C] | 12697341
acetyl-CoA C-acyltransferase (decanoyl-CoA) | 3-oxolauroyl-CoA + CoA → acetyl-CoA + decanoyl-CoA | peroxisome | 2.3.1.16 | POT1 [YIL160C] | -
delta3,delta2-enoyl-CoA isomerase (cis-dec-3-enoyl-CoA) | cis-dec-3-enoyl-CoA → 4 H+ + trans-dec-2-enoyl-CoA | peroxisome | 5.3.3.8 | ECI1 [YLR284C] | 12697341
delta3,delta2-enoyl-CoA isomerase (trans-2,cis-5-dodecadienoyl-CoA) | trans-2,cis-5-dodecadienoyl-CoA → trans-3,cis-5-dodecadienoyl-CoA | peroxisome | 5.3.3.8 | ECI1 [YLR284C] | 12697341
delta3,delta2-enoyl-CoA isomerase (trans-dodec-3-enoyl-CoA) | trans-dodec-3-enoyl-CoA → 4 H+ + trans-dodec-2-enoyl-CoA | peroxisome | 5.3.3.8 | ECI1 [YLR284C] | 12697341
delta3,delta2-enoyl-CoA isomerase (cis-dodec-3-enoyl-CoA) | cis-dodec-3-enoyl-CoA → 4 H+ + trans-dodec-2-enoyl-CoA | peroxisome | 5.3.3.8 | ECI1 [YLR284C] | 12697341
delta3,delta2-enoyl-CoA isomerase (trans-2,cis-5-tetradecadienoyl-CoA) | trans-2,cis-5-tetradecadienoyl-CoA → trans-3,cis-5-tetradecadienoyl-CoA | peroxisome | 5.3.3.8 | ECI1 [YLR284C] | 12697341
delta3,delta2-enoyl-CoA isomerase (trans-tetradec-3-enoyl-CoA) | trans-tetradec-3-enoyl-CoA → 4 H+ + trans-tetradec-2-enoyl-CoA | peroxisome | 5.3.3.8 | ECI1 [YLR284C] | 12697341

Genes: ERG10, POT1, POX1, FOX2, ECI1